One subsystem of Staphylococcus aureus subsp. aureus N315 (4less/SysBioProject), a genome-scale metabolic model of Staphylococcus aureus subsp. aureus N315: 7 reactions and 13 genes.

1. Catalase, EC 1.11.1.21, 1.11.1.6
   2 Hydrogen peroxide => 2 H2O + O2  (cytosol)
   Genes: SA_RS06645

2. NADH dehydrogenase (demethylmenaquinone-8 & 2.8 protons), EC 1.6.5.3
   2-Demethylmenaquinone 8 [cytosol] + 3.8 H+ [cytosol] + NADH [cytosol] => 2-Demethylmenaquinol 8 [cytosol] + 2.8 H+ [extracellular space] + NAD+ [cytosol]
   Genes: SA_RS02350 and SA_RS04560 and SA_RS04630 and SA_RS09000 and SA_RS04575 and SA_RS03335

3. NADH dehydrogenase (demethylmenaquinone-8 & 0 protons)
   2-Demethylmenaquinone 8 + H+ + NADH => 2-Demethylmenaquinol 8 + NAD+  (cytosol)
   Genes: SA_RS02350 and SA_RS04560 and SA_RS04630 and SA_RS09000 and SA_RS04575 and SA_RS03335

4. Superoxide dismutase, EC 1.15.1.1
   2 H+ + 2 Superoxide anion => Hydrogen peroxide + O2  (cytosol)
   Genes: SA_RS07820 or SA_RS00805

5. NADH dehydrogenase (menaquinone-8 & 0 protons)
   H+ + Menaquinone 8 + NADH => Menaquinol 8 + NAD+  (cytosol)
   Genes: SA_RS02350 and SA_RS04560 and SA_RS04630 and SA_RS09000 and SA_RS04575 and SA_RS03335

6. Nitrate reductase (Menaquinol-8)
   2 H+ [cytosol] + Menaquinol 8 [cytosol] + Nitrate [cytosol] => H2O [cytosol] + 2 H+ [extracellular space] + Menaquinone 8 [cytosol] + Nitrite [cytosol]
   Genes: narH and narZ and SA_RS12525 and SA_RS12520

7. NADH dehydrogenase (menaquinone-8 & 2 protons), EC 1.6.5.3
   3 H+ [cytosol] + Menaquinone 8 [cytosol] + NADH [cytosol] => 2 H+ [extracellular space] + Menaquinol 8 [cytosol] + NAD+ [cytosol]
   Genes: SA_RS02350 and SA_RS04560 and SA_RS04630 and SA_RS09000 and SA_RS04575 and SA_RS03335

Genes: SA_RS06645, SA_RS02350, SA_RS04560, SA_RS04630, SA_RS09000, SA_RS04575, SA_RS03335, narH, narZ, SA_RS12525, SA_RS12520, SA_RS07820, SA_RS00805

Subsystem: Oxidative Phosphorylation